A KEGG organism pathway
Organism: Cynoglossus semilaevis (tongue sole) (Eukaryotes > Animals > Fishes > other Teleostei)
Derived from the reference map by orthology, which does not show that the pathway is active here.

Reaction sequence 1:
1) ADP => dADP. dADP + Thioredoxin disulfide + H2O <=> Thioredoxin + ADP (R02017, EC 1.17.4.1). Catalysed by ribonucleoside-diphosphate reductase subunit M1: 103378457, 103395426; ribonucleoside-diphosphate reductase subunit M2: rrm2 (103381368), rrm2b (103394411).
2) dADP <=> dATP. ATP + dADP <=> ADP + dATP (R01137, EC 2.7.4.6). Catalysed by nucleoside-diphosphate kinase: 103382188, nme4 (103392972), nme3 (103393226), 103393462, nme6 (103398670), 103399693, nme7 (103399972); adenylate/nucleoside-diphosphate kinase: ak9 (103380855).
3) New starting compound: GDP => dGDP. dGDP + Thioredoxin disulfide + H2O <=> GDP + Thioredoxin (R02019, EC 1.17.4.1). Catalysed by ribonucleoside-diphosphate reductase subunit M1: 103378457, 103395426; ribonucleoside-diphosphate reductase subunit M2: rrm2, rrm2b.
4) dGDP <=> dGTP. ATP + dGDP <=> ADP + dGTP (R01857, EC 2.7.4.6). Catalysed by nucleoside-diphosphate kinase: 103382188, nme4, nme3, 103393462, nme6, 103399693, nme7; adenylate/nucleoside-diphosphate kinase: ak9.
5) New starting compound: CDP => dCDP. dCDP + Thioredoxin disulfide + H2O <=> Thioredoxin + CDP (R02024, EC 1.17.4.1). Catalysed by ribonucleoside-diphosphate reductase subunit M1: 103378457, 103395426; ribonucleoside-diphosphate reductase subunit M2: rrm2, rrm2b.
6) dCDP <=> dCTP. ATP + dCDP <=> ADP + dCTP (R02326, EC 2.7.4.6). Catalysed by nucleoside-diphosphate kinase: 103382188, nme4, nme3, 103393462, nme6, 103399693, nme7; adenylate/nucleoside-diphosphate kinase: ak9.
7) New starting compound: UDP <=> dUDP. dUDP + Thioredoxin disulfide + H2O <=> Thioredoxin + UDP (R02018, EC 1.17.4.1). Catalysed by ribonucleoside-diphosphate reductase subunit M1: 103378457, 103395426; ribonucleoside-diphosphate reductase subunit M2: rrm2, rrm2b.
8) dUDP <=> dUTP. ATP + dUDP <=> ADP + dUTP (R02331, EC 2.7.4.6). Catalysed by nucleoside-diphosphate kinase: 103382188, nme4, nme3, 103393462, nme6, 103399693, nme7; adenylate/nucleoside-diphosphate kinase: ak9.

Reaction sequence 2:
1) AMP => IMP. AMP + H2O <=> IMP + Ammonia (R00181, EC 3.5.4.6). Catalysed by AMP deaminase: 103380007, ampd1 (103384665), 103385068, ampd2a (103385892), ampd3a (103398400).
2) IMP => Inosine. IMP + H2O <=> Inosine + Orthophosphate (R01126, EC 3.1.3.5). Catalysed by 5'-nucleotidase: nt5c1bb (103381220), nt5m (103382050), nt5c2b (103384004), 103389082, 103391501, nt5c1aa (103394250); 5'-nucleotidase: nt5e (103381340).
3) From the substrate of step 1: AMP => Adenosine. AMP + H2O <=> Adenosine + Orthophosphate (R00183, EC 3.1.3.5). Catalysed by 5'-nucleotidase: nt5c1bb, nt5m, nt5c2b, 103389082, 103391501, nt5c1aa; 5'-nucleotidase: nt5e.
4) Adenosine => Inosine. Adenosine + H2O <=> Inosine + Ammonia (R01560, EC 3.5.4.4). Catalysed by adenosine deaminase: ada (103385179); purine-nucleoside/S-methyl-5'-thioadenosine phosphorylase / adenosine deaminase: lacc1 (103391516); adenosine deaminase CECR1: ada2a (103380034), ada2b (103382705).
5) Inosine <=> Hypoxanthine. Inosine + Orthophosphate <=> Hypoxanthine + alpha-D-Ribose 1-phosphate (R01863, EC 2.4.2.1). Catalysed by purine-nucleoside phosphorylase: pnp6 (103379509), pnp5a (103385983), pnp4a (103386357), pnp4b (103386817), pnp5b (103396746); purine-nucleoside/S-methyl-5'-thioadenosine phosphorylase / adenosine deaminase: lacc1.
6) Hypoxanthine => Xanthine. Hypoxanthine + NAD+ + H2O <=> Xanthine + NADH + H+ (R01768, EC 1.17.1.4). Catalysed by xanthine dehydrogenase/oxidase: xdh (103389795). Alternatively: Hypoxanthine + Oxygen + H2O <=> Xanthine + Hydrogen peroxide (R01769, EC 1.17.3.2). Catalysed by xanthine dehydrogenase/oxidase: xdh.
7) Xanthine => Urate. Xanthine + NAD+ + H2O <=> Urate + NADH + H+ (R02103, EC 1.17.1.4). Catalysed by xanthine dehydrogenase/oxidase: xdh. Alternatively: Xanthine + H2O + Oxygen <=> Urate + Hydrogen peroxide (R02107, EC 1.17.3.2). Catalysed by xanthine dehydrogenase/oxidase: xdh.

Reaction sequence 3:
1) UDP <=> dUDP. Reaction R02018 (103378457, 103395426, rrm2, rrm2b), as in step 7 of reaction sequence 1.
2) dUDP <=> dUTP. Reaction R02331 (103382188, nme4, nme3, 103393462, nme6, 103399693, nme7, ak9), as in step 8 of reaction sequence 1.
3) dUTP => dUMP. dUTP + H2O <=> dUMP + Diphosphate (R02100, EC 3.6.1.23). Catalysed by dUTP diphosphatase: dut (103378834).
4) dUMP => dTMP. dUMP + 5,10-Methylenetetrahydrofolate <=> Dihydrofolate + dTMP (R02101, EC 2.1.1.45). Catalysed by thymidylate synthase: tyms (103377448).
5) dTMP => dTDP. ATP + dTMP <=> ADP + dTDP (R02094, EC 2.7.4.9). Catalysed by dTMP kinase: dtymk (103376816).
6) dTDP <=> dTTP. ATP + dTDP <=> ADP + dTTP (R02093, EC 2.7.4.6). Catalysed by nucleoside-diphosphate kinase: 103382188, nme4, nme3, 103393462, nme6, 103399693, nme7; adenylate/nucleoside-diphosphate kinase: ak9.

Reaction sequence 4:
1) IMP => N6-(1,2-Dicarboxyethyl)-AMP. GTP + IMP + L-Aspartate <=> GDP + Orthophosphate + N6-(1,2-Dicarboxyethyl)-AMP (R01135, EC 6.3.4.4). Catalysed by adenylosuccinate synthase: adss2 (103387073), adss1 (103387827), adss2l (103394740).
2) N6-(1,2-Dicarboxyethyl)-AMP => AMP. N6-(1,2-Dicarboxyethyl)-AMP <=> Fumarate + AMP (R01083, EC 4.3.2.2). Catalysed by adenylosuccinate lyase: adsl (103393284).
3) AMP <=> ADP. ATP + AMP <=> 2 ADP (R00127, EC 2.7.4.3). Catalysed by adenylate kinase: 103376858, 103381199, 103384460, 103387951, ak1 (103390192), ak2 (103393894), ak4 (103395549), ak5 (103396699), ak8 (103397966), 103398972; adenylate kinase: ak6 (103397381); adenylate/nucleoside-diphosphate kinase: ak9. Alternatively: Nucleoside triphosphate + AMP <=> NDP + ADP (R00333, EC 2.7.4.10). Catalysed by nucleoside-triphosphate--adenylate kinase: ak3 (103389215).
4) ADP <=> ATP. ATP + NDP <=> ADP + Nucleoside triphosphate (R00331, EC 2.7.4.6). Catalysed by nucleoside-diphosphate kinase: 103382188, nme4, nme3, 103393462, nme6, 103399693, nme7; adenylate/nucleoside-diphosphate kinase: ak9.

Reaction sequence 5:
1) IMP => Xanthosine 5'-phosphate. IMP + NAD+ + H2O <=> Xanthosine 5'-phosphate + NADH + H+ (R01130, EC 1.1.1.205). Catalysed by IMP dehydrogenase: impdh1b (103382659), impdh2 (103385003).
2) Xanthosine 5'-phosphate => GMP. ATP + Xanthosine 5'-phosphate + Ammonia <=> AMP + Diphosphate + GMP (R01230, EC 6.3.5.2). Catalysed by GMP synthase (glutamine-hydrolysing): gmps (103377583). Alternatively: ATP + Xanthosine 5'-phosphate + L-Glutamine + H2O <=> AMP + Diphosphate + GMP + L-Glutamate (R01231, EC 6.3.5.2). Catalysed by GMP synthase (glutamine-hydrolysing): gmps.
3) GMP <=> GDP. ATP + GMP <=> ADP + GDP (R00332, EC 2.7.4.8). Catalysed by guanylate kinase: guk1b (103393558), guk1a (103396375).
4) GDP <=> GTP. ATP + GDP <=> ADP + GTP (R00330, EC 2.7.4.6). Catalysed by nucleoside-diphosphate kinase: 103382188, nme4, nme3, 103393462, nme6, 103399693, nme7; adenylate/nucleoside-diphosphate kinase: ak9.

Reaction sequence 6:
1) UMP <=> UDP. ATP + UMP <=> ADP + UDP (R00158, EC 2.7.4.14). Catalysed by UMP-CMP kinase: cmpk1 (103396125).
2) UDP <=> UTP. ATP + UDP <=> ADP + UTP (R00156, EC 2.7.4.6). Catalysed by nucleoside-diphosphate kinase: 103382188, nme4, nme3, 103393462, nme6, 103399693, nme7; adenylate/nucleoside-diphosphate kinase: ak9.
3) UTP => CTP. ATP + UTP + Ammonia <=> ADP + Orthophosphate + CTP (R00571, EC 6.3.4.2). Catalysed by CTP synthase: ctps1 (103387882). Alternatively: ATP + UTP + L-Glutamine + H2O <=> ADP + Orthophosphate + CTP + L-Glutamate (R00573, EC 6.3.4.2). Catalysed by CTP synthase: ctps1.
4) CTP <=> CDP. ATP + CDP <=> ADP + CTP (R00570, EC 2.7.4.6). Catalysed by nucleoside-diphosphate kinase: 103382188, nme4, nme3, 103393462, nme6, 103399693, nme7; adenylate/nucleoside-diphosphate kinase: ak9.

Reaction sequence 7:
1) GMP => Guanosine. GMP + H2O <=> Guanosine + Orthophosphate (R01227, EC 3.1.3.5). Catalysed by 5'-nucleotidase: nt5c1bb, nt5m, nt5c2b, 103389082, 103391501, nt5c1aa; 5'-nucleotidase: nt5e.
2) Guanosine <=> Guanine. Guanosine + Orthophosphate <=> Guanine + alpha-D-Ribose 1-phosphate (R02147, EC 2.4.2.1). Catalysed by purine-nucleoside phosphorylase: pnp6, pnp5a, pnp4a, pnp4b, pnp5b; purine-nucleoside/S-methyl-5'-thioadenosine phosphorylase / adenosine deaminase: lacc1.
3) Guanine => Xanthine. Guanine + H2O <=> Xanthine + Ammonia (R01676, EC 3.5.4.3). Catalysed by guanine deaminase: gda (103398224).
4) Xanthine => Urate. Reaction R02103 (xdh), as in step 7 of reaction sequence 2. Alternatively: Reaction R02107 (xdh), as in step 7 of reaction sequence 2.

Further reactions:
- ADP => AMP. ADP + H2O <=> AMP + Orthophosphate (R00122, EC 3.6.1.5). Catalysed by apyrase: entpd1 (103381648), entpd3 (103388765).
- Adenine <=> AMP. AMP + Diphosphate <=> Adenine + 5-Phospho-alpha-D-ribose 1-diphosphate (R00190, EC 2.4.2.7). Catalysed by adenine phosphoribosyltransferase: aprt (103387768).
- Hypoxanthine => IMP. IMP + Diphosphate <=> Hypoxanthine + 5-Phospho-alpha-D-ribose 1-diphosphate (R01132, EC 2.4.2.8). Catalysed by hypoxanthine phosphoribosyltransferase: hprt1l (103380140), hprt1 (103391282).
- GDP => GMP. GDP + H2O <=> GMP + Orthophosphate (R00328, EC 3.6.1.5, 3.6.1.6). Catalysed by apyrase: entpd1, entpd3; ectonucleoside triphosphate diphosphohydrolase 5/6: 103381017, entpd6 (103387028), entpd5a (103397390); soluble calcium-activated nucleotidase 1: cant1a (103392811); ectonucleoside triphosphate diphosphohydrolase 4: entpd4 (103398226).
- GMP => IMP. IMP + Ammonia + NADP+ <=> GMP + NADPH + H+ (R01134, EC 1.7.1.7). Catalysed by GMP reductase: gmpr2 (103388355), gmpr (103394402).
- Deoxyguanosine => dGMP. ATP + Deoxyguanosine <=> ADP + dGMP (R01967, EC 2.7.1.113). Catalysed by deoxycitidine/deoxyadenosine/deoxyguanosine kinase: dck (103389988); deoxyguanosine kinase: dguok (103398651).
- dGMP => Deoxyguanosine. dGMP + H2O <=> Deoxyguanosine + Orthophosphate (R01968, EC 3.1.3.5, 3.1.3.89). Catalysed by 5'-nucleotidase: nt5c1bb, nt5m, nt5c2b, 103389082, 103391501, nt5c1aa; 5'-deoxynucleotidase: hddc2 (103380771); 5'-nucleotidase: nt5e.
- Deoxyguanosine <=> Guanine. Deoxyguanosine + Orthophosphate <=> Guanine + 2-Deoxy-D-ribose 1-phosphate (R01969, EC 2.4.2.1). Catalysed by purine-nucleoside phosphorylase: pnp6, pnp5a, pnp4a, pnp4b, pnp5b.
- Guanine => GMP. GMP + Diphosphate <=> Guanine + 5-Phospho-alpha-D-ribose 1-diphosphate (R01229, EC 2.4.2.8). Catalysed by hypoxanthine phosphoribosyltransferase: hprt1l, hprt1.
- dGMP <=> dGDP. ATP + dGMP <=> ADP + dGDP (R02090, EC 2.7.4.8). Catalysed by guanylate kinase: guk1b, guk1a.
- CDP => CMP. CDP + H2O <=> CMP + Orthophosphate (R00514, EC 3.6.1.5). Catalysed by apyrase: entpd1, entpd3.
- UMP => Uridine. UMP + H2O <=> Uridine + Orthophosphate (R00963, EC 3.1.3.5). Catalysed by 5'-nucleotidase: nt5c1bb, nt5m, nt5c2b, 103389082, 103391501, nt5c1aa; 5'-nucleotidase: nt5e.
- Uridine => UMP. ATP + Uridine <=> ADP + UMP (R00964, EC 2.7.1.48). Catalysed by uridine kinase: 103381271, uckl1b (103384431), uckl1a (103385400), uck1 (103390097), uck2b (103395826).
- Uridine => UMP. GTP + Uridine <=> GDP + UMP (R00968, EC 2.7.1.48). Catalysed by uridine kinase: 103381271, uckl1b, uckl1a, uck1, uck2b.
- Uridine <=> Uracil. Uridine + Orthophosphate <=> Uracil + alpha-D-Ribose 1-phosphate (R01876, EC 2.4.2.3). Catalysed by uridine phosphorylase: upp1 (103388383), upp2 (103392175).
- CMP => Cytidine. CMP + H2O <=> Cytidine + Orthophosphate (R00511, EC 3.1.3.5, 3.1.3.91). Catalysed by 5'-nucleotidase: nt5c1bb, nt5m, nt5c2b, 103389082, 103391501, nt5c1aa; 5'-nucleotidase: nt5e; 7-methylguanosine nucleotidase: nt5c3a (103388687), nt5c3b (103393110).
- Cytidine => CMP. ATP + Cytidine <=> ADP + CMP (R00513, EC 2.7.1.48). Catalysed by uridine kinase: 103381271, uckl1b, uckl1a, uck1, uck2b.
- CMP <=> CDP. ATP + CMP <=> ADP + CDP (R00512, EC 2.7.4.14). Catalysed by UMP-CMP kinase: cmpk1.
- Cytidine => CMP. GTP + Cytidine <=> GDP + CMP (R00517, EC 2.7.1.48). Catalysed by uridine kinase: 103381271, uckl1b, uckl1a, uck1, uck2b.
- Cytidine => Uridine. Cytidine + H2O <=> Uridine + Ammonia (R01878, EC 3.5.4.5). Catalysed by cytidine deaminase: cda (103386134), 103388093.
- dCMP => dUMP. dCMP + H2O <=> dUMP + Ammonia (R01663, EC 3.5.4.12). Catalysed by dCMP deaminase: dctd (103383879).
- dUMP => dUDP. ATP + dUMP <=> ADP + dUDP (R02098, EC 2.7.4.9). Catalysed by dTMP kinase: dtymk.
- dUMP => Deoxyuridine. dUMP + H2O <=> Deoxyuridine + Orthophosphate (R02102, EC 3.1.3.5, 3.1.3.89). Catalysed by 5'-nucleotidase: nt5c1bb, nt5m, nt5c2b, 103389082, 103391501, nt5c1aa; 5'-deoxynucleotidase: hddc2; 5'-nucleotidase: nt5e.
- Deoxyuridine => dUMP. ATP + Deoxyuridine <=> ADP + dUMP (R02099, EC 2.7.1.21). Catalysed by thymidine kinase: tk1 (103384349), tk2 (103387771).
- dCMP => Deoxycytidine. dCMP + H2O <=> Deoxycytidine + Orthophosphate (R01664, EC 3.1.3.5, 3.1.3.89). Catalysed by 5'-nucleotidase: nt5c1bb, nt5m, nt5c2b, 103389082, 103391501, nt5c1aa; 5'-deoxynucleotidase: hddc2; 5'-nucleotidase: nt5e.
- Deoxycytidine => dCMP. ATP + Deoxycytidine <=> ADP + dCMP (R01666, EC 2.7.1.74). Catalysed by deoxycitidine/deoxyadenosine/deoxyguanosine kinase: dck.
- dCMP <=> dCDP. ATP + dCMP <=> ADP + dCDP (R01665, EC 2.7.4.14). Catalysed by UMP-CMP kinase: cmpk1.
- Deoxycytidine => Deoxyuridine. Deoxycytidine + H2O <=> Deoxyuridine + Ammonia (R02485, EC 3.5.4.5). Catalysed by cytidine deaminase: cda, 103388093.
- dTMP => Thymidine. dTMP + H2O <=> Thymidine + Orthophosphate (R01569, EC 3.1.3.5, 3.1.3.89). Catalysed by 5'-nucleotidase: nt5c1bb, nt5m, nt5c2b, 103389082, 103391501, nt5c1aa; 5'-deoxynucleotidase: hddc2; 5'-nucleotidase: nt5e.
- Thymidine => dTMP. ATP + Thymidine <=> ADP + dTMP (R01567, EC 2.7.1.21). Catalysed by thymidine kinase: tk1, tk2.
- Thymidine <=> Thymine. Thymidine + Orthophosphate <=> Thymine + 2-Deoxy-D-ribose 1-phosphate (R01570, EC 2.4.2.4). Catalysed by thymidine phosphorylase: tymp (103382511).
- dTDP => dTMP. dTDP + H2O <=> dTMP + Orthophosphate (R02092, EC 3.6.1.5). Catalysed by apyrase: entpd1, entpd3.
- dTTP => dTDP. dTTP + H2O <=> dTDP + Orthophosphate (R02095, EC 3.6.1.5). Catalysed by apyrase: entpd1, entpd3.
- dTTP => dTMP. dTTP + H2O <=> dTMP + Diphosphate (R11323, EC 3.6.1.9, 3.6.1.-). Catalysed by ectonucleotide pyrophosphatase/phosphodiesterase family member 1/3: enpp1 (103380876), 103393804; putative bifunctional nucleoside triphosphate pyrophosphatase / methyltransferase: asmtl (103391813).
- Adenosine <=> AMP. ATP + Adenosine <=> ADP + AMP (R00185, EC 2.7.1.20). Catalysed by adenosine kinase: adkb (103381501), 103387404.
- Adenosine <=> Adenine. Adenosine + Orthophosphate <=> Adenine + alpha-D-Ribose 1-phosphate (R01561, EC 2.4.2.1). Catalysed by purine-nucleoside phosphorylase: pnp6, pnp5a, pnp4a, pnp4b, pnp5b; purine-nucleoside/S-methyl-5'-thioadenosine phosphorylase / adenosine deaminase: lacc1.
- Xanthine => Xanthosine 5'-phosphate. Xanthosine 5'-phosphate + Diphosphate <=> Xanthine + 5-Phospho-alpha-D-ribose 1-diphosphate (R02142, EC 2.4.2.8). Catalysed by hypoxanthine phosphoribosyltransferase: hprt1l, hprt1.
- Xanthosine 5'-phosphate => Xanthosine. Xanthosine 5'-phosphate + H2O <=> Xanthosine + Orthophosphate (R02719, EC 3.1.3.5). Catalysed by 5'-nucleotidase: nt5c1bb, nt5m, nt5c2b, 103389082, 103391501, nt5c1aa; 5'-nucleotidase: nt5e.
- Xanthosine <=> Xanthine. Xanthosine + Orthophosphate <=> Xanthine + alpha-D-Ribose 1-phosphate (R02297, EC 2.4.2.1). Catalysed by purine-nucleoside phosphorylase: pnp6, pnp5a, pnp4a, pnp4b, pnp5b.
- ATP => ADP. ATP + H2O <=> ADP + Orthophosphate (R00086, EC 3.6.1.15, 3.6.1.5, 3.6.1.-). Catalysed by adenosinetriphosphatase: entpd2b (103389283); apyrase: entpd1, entpd3; nucleoside-triphosphatase: ntpcr (103387604).
- ATP => AMP. ATP + H2O <=> AMP + Diphosphate (R00087, EC 3.6.1.9). Catalysed by ectonucleotide pyrophosphatase/phosphodiesterase family member 1/3: enpp1, 103393804.
- GTP => GDP. GTP + H2O <=> GDP + Orthophosphate (R00335, EC 3.6.1.5). Catalysed by apyrase: entpd1, entpd3.
- GTP => GMP. GTP + H2O <=> GMP + Diphosphate (R00426, EC 3.6.1.9). Catalysed by ectonucleotide pyrophosphatase/phosphodiesterase family member 1/3: enpp1, 103393804.
- UTP => UDP. UTP + H2O <=> UDP + Orthophosphate (R00159, EC 3.6.1.5). Catalysed by apyrase: entpd1, entpd3.
- UTP => UMP. UTP + H2O <=> UMP + Diphosphate (R00662, EC 3.6.1.9, 3.6.1.-). Catalysed by ectonucleotide pyrophosphatase/phosphodiesterase family member 1/3: enpp1, 103393804; putative bifunctional nucleoside triphosphate pyrophosphatase / methyltransferase: asmtl.
- CTP => CMP. CTP + H2O <=> CMP + Diphosphate (R00515, EC 3.6.1.9, 3.6.1.-). Catalysed by ectonucleotide pyrophosphatase/phosphodiesterase family member 1/3: enpp1, 103393804; putative bifunctional nucleoside triphosphate pyrophosphatase / methyltransferase: asmtl.
- CTP => CDP. CTP + H2O <=> CDP + Orthophosphate (R00569, EC 3.6.1.5). Catalysed by apyrase: entpd1, entpd3.
- XTP => Xanthosine 5'-phosphate. XTP + H2O <=> Xanthosine 5'-phosphate + Diphosphate (R02720, EC 3.6.1.66). Catalysed by XTP/dITP diphosphohydrolase: itpa (103376665).
- dIDP <=> dITP. ATP + dIDP <=> ADP + dITP (R03530, EC 2.7.4.6). Catalysed by nucleoside-diphosphate kinase: 103382188, nme4, nme3, 103393462, nme6, 103399693, nme7; adenylate/nucleoside-diphosphate kinase: ak9.
- dITP => 2'-Deoxyinosine 5'-phosphate. dITP + H2O <=> 2'-Deoxyinosine 5'-phosphate + Diphosphate (R03531, EC 3.6.1.66). Catalysed by XTP/dITP diphosphohydrolase: itpa.
- 2'-Deoxyinosine 5'-phosphate => Deoxyinosine. 2'-Deoxyinosine 5'-phosphate + H2O <=> Deoxyinosine + Orthophosphate (R12958, EC 3.1.3.5, 3.1.3.89). Catalysed by 5'-nucleotidase: nt5c1bb, nt5m, nt5c2b, 103389082, 103391501, nt5c1aa; 5'-deoxynucleotidase: hddc2; 5'-nucleotidase: nt5e.
- Deoxyinosine <=> Hypoxanthine. Deoxyinosine + Orthophosphate <=> Hypoxanthine + 2-Deoxy-D-ribose 1-phosphate (R02748, EC 2.4.2.1). Catalysed by purine-nucleoside phosphorylase: pnp6, pnp5a, pnp4a, pnp4b, pnp5b.
- dIDP => 2'-Deoxyinosine 5'-phosphate. dIDP + H2O <=> 2'-Deoxyinosine 5'-phosphate + Orthophosphate (R10235, EC 3.6.1.64). Catalysed by U8 snoRNA-decapping enzyme: 103384574.
- ITP => IDP. ITP + H2O <=> IDP + Orthophosphate (R00719, EC 3.6.1.5). Catalysed by apyrase: entpd1, entpd3.
- IDP <=> ITP. ATP + IDP <=> ADP + ITP (R00722, EC 2.7.4.6). Catalysed by nucleoside-diphosphate kinase: 103382188, nme4, nme3, 103393462, nme6, 103399693, nme7; adenylate/nucleoside-diphosphate kinase: ak9.
- IDP => IMP. IDP + H2O <=> IMP + Orthophosphate (R00961, EC 3.6.1.5, 3.6.1.6, 3.6.1.64). Catalysed by apyrase: entpd1, entpd3; ectonucleoside triphosphate diphosphohydrolase 5/6: 103381017, entpd6, entpd5a; soluble calcium-activated nucleotidase 1: cant1a; ectonucleoside triphosphate diphosphohydrolase 4: entpd4; U8 snoRNA-decapping enzyme: 103384574.
- dAMP <=> dADP. ATP + dAMP <=> ADP + dADP (R01547, EC 2.7.4.3). Catalysed by adenylate kinase: 103376858, 103381199, 103384460, 103387951, ak1, ak2, ak4, ak5, ak8, 103398972; adenylate kinase: ak6; adenylate/nucleoside-diphosphate kinase: ak9.
- dAMP => Deoxyadenosine. dAMP + H2O <=> Deoxyadenosine + Orthophosphate (R02088, EC 3.1.3.5, 3.1.3.89). Catalysed by 5'-nucleotidase: nt5c1bb, nt5m, nt5c2b, 103389082, 103391501, nt5c1aa; 5'-deoxynucleotidase: hddc2; 5'-nucleotidase: nt5e.
- Deoxyadenosine => dAMP. ATP + Deoxyadenosine <=> ADP + dAMP (R02089, EC 2.7.1.76). Catalysed by deoxycitidine/deoxyadenosine/deoxyguanosine kinase: dck.
- Deoxyadenosine => Deoxyinosine. Deoxyadenosine + H2O <=> Deoxyinosine + Ammonia (R02556, EC 3.5.4.4). Catalysed by adenosine deaminase: ada; adenosine deaminase CECR1: ada2a, ada2b.
- Deoxyadenosine <=> Adenine. Deoxyadenosine + Orthophosphate <=> Adenine + 2-Deoxy-D-ribose 1-phosphate (R02557, EC 2.4.2.1). Catalysed by purine-nucleoside phosphorylase: pnp6, pnp5a, pnp4a, pnp4b, pnp5b.

Name of this pathway: Nucleotide metabolism - Cynoglossus semilaevis (tongue sole)
KEGG pathway csem01232
Class: Pathway map

Modules complete in this genome:
- Adenine ribonucleotide biosynthesis, IMP => ADP,ATP (M00049)
- Guanine ribonucleotide biosynthesis, IMP => GDP,GTP (M00050)
- Pyrimidine ribonucleotide biosynthesis, UMP => UDP/UTP,CDP/CTP (M00052)
- Deoxyribonucleotide biosynthesis, ADP/GDP/CDP/UDP => dATP/dGTP/dCTP/dUTP (M00053)
- Pyrimidine deoxyribonucleotide biosynthesis, UDP => dTTP (M00938)
- Guanine ribonucleotide degradation, GMP => Urate (M00959)
- Adenine ribonucleotide degradation, AMP => Urate (M00958)
